One subsystem of 16bestgem Ectocarpus sp7, a genome-scale metabolic model of Ectocarpus: 7 reactions and 58 genes.

1. CDPREDUCT-RXN
   CDP + a reduced thioredoxin → dCDP + an oxidized thioredoxin + H2O  (cytosol)
   Genes: (Ec_21_002920_1 and Ec_11_002180_1 and Ec_06_005120_1 and Ec_17_003700_2 and Ec_17_003700_1) or (Ec_09_002740_1) or (Ec_04_006460_1) or (Ec_11_002180_1) or (Ec_19_000440_1) or (Ec_17_003700_1) or (Ec_21_002920_1) or (Ec_19_000440_1 and Ec_06_005570_1) or (Ec_17_003700_2) or (Ec_04_001300_1) or (Ec_06_005570_1) or (Ec_21_002920_1 and Ec_11_002180_1) or (Ec_06_005120_1) or (Ec_11_002170_1) or (Ec_17_003700_3)

2. ATP:nucleoside-diphosphate phosphatransferase
   ATP + dCDP → ADP + dCTP  (cytosol)
   Genes: (Ec_21_002920_1) or (Ec_11_005170_1) or (Ec_03_001380_1) or (Ec_22_002830_1) or (Ec_17_003700_1) or (Ec_10_005390_1) or (Ec_22_003280_1) or (Ec_04_001140_1) or (Ec_11_004330_1) or (Ec_16_005090_1) or (Ec_07_000140_3 and Ec_07_000140_2 and Ec_07_000140_1) or (Ec_06_003080_1) or (Ec_26_004110_1) or (Ec_11_002180_1) or (Ec_07_000140_1) or (Ec_07_000140_3 and Ec_07_000140_2 and Ec_07_000140_1 and Ec_06_003080_1) or (Ec_21_002920_1 and Ec_11_002180_1) or (Ec_04_001140_1 and Ec_26_003930_1) or (Ec_22_003280_1 and Ec_11_004330_1) or (Ec_21_002920_1 and Ec_11_002180_1 and Ec_06_005120_1 and Ec_17_003700_2 and Ec_17_003700_1) or (Ec_11_002170_1) or (Ec_17_003700_2) or (Ec_26_003930_1) or (Ec_14_004920_1) or (Ec_07_003680_1) or (Ec_06_005120_1) or (Ec_26_004110_2) or (Ec_26_004110_1 and Ec_26_004110_2) or (Ec_17_003700_3)

3. ATP:dTMP phosphotransferase
   ATP + dTMP → ADP + dTDP  (cytosol)
   Genes: (Ec_01_002020_1) or (Ec_20_004950_1)

4. ATP:nucleoside-diphosphate phosphatransferase
   ATP + dTDP → ADP + dTTP  (cytosol)
   Genes: (Ec_26_004110_1) or (Ec_17_003700_1) or (Ec_10_005390_1) or (Ec_11_004330_1) or (Ec_11_002180_1) or (Ec_21_002920_1) or (Ec_16_005090_1) or (Ec_22_003280_1) or (Ec_07_000140_3 and Ec_07_000140_2 and Ec_07_000140_1) or (Ec_03_001380_1) or (Ec_06_003080_1) or (Ec_11_005170_1) or (Ec_22_002830_1) or (Ec_04_001140_1) or (Ec_07_000140_1) or (Ec_07_000140_3 and Ec_07_000140_2 and Ec_07_000140_1 and Ec_06_003080_1) or (Ec_21_002920_1 and Ec_11_002180_1) or (Ec_04_001140_1 and Ec_26_003930_1) or (Ec_22_003280_1 and Ec_11_004330_1) or (Ec_21_002920_1 and Ec_11_002180_1 and Ec_06_005120_1 and Ec_17_003700_2 and Ec_17_003700_1) or (Ec_11_002170_1) or (Ec_17_003700_2) or (Ec_26_003930_1) or (Ec_14_004920_1) or (Ec_07_003680_1) or (Ec_06_005120_1) or (Ec_26_004110_2) or (Ec_26_004110_1 and Ec_26_004110_2) or (Ec_17_003700_3)

5. UDPREDUCT-RXN
   UDP + a reduced thioredoxin → dUDP + an oxidized thioredoxin + H2O  (cytosol)
   Genes: (Ec_09_002740_1) or (Ec_21_002920_1 and Ec_11_002180_1) or (Ec_19_000440_1) or (Ec_17_003700_1) or (Ec_04_006460_1) or (Ec_11_002180_1) or (Ec_21_002920_1) or (Ec_06_005120_1) or (Ec_19_000440_1 and Ec_06_005570_1) or (Ec_17_003700_2) or (Ec_21_002920_1 and Ec_11_002180_1 and Ec_06_005120_1 and Ec_17_003700_2 and Ec_17_003700_1) or (Ec_04_001300_1) or (Ec_06_005570_1) or (Ec_11_002170_1) or (Ec_17_003700_3)

6. ATP:nucleoside-diphosphate phosphatransferase
   ATP + dUDP → ADP + dUTP  (cytosol)
   Genes: (Ec_07_000140_3 and Ec_07_000140_2 and Ec_07_000140_1 and Ec_06_003080_1) or (Ec_22_003280_1) or (Ec_11_005170_1) or (Ec_21_002920_1 and Ec_11_002180_1 and Ec_06_005120_1 and Ec_17_003700_2 and Ec_17_003700_1) or (Ec_03_001380_1) or (Ec_04_001140_1 and Ec_26_003930_1) or (Ec_16_005090_1) or (Ec_07_000140_3 and Ec_07_000140_2 and Ec_07_000140_1) or (Ec_11_002170_1) or (Ec_26_003930_1) or (Ec_10_005390_1) or (Ec_17_003700_1) or (Ec_11_002180_1) or (Ec_04_001140_1) or (Ec_21_002920_1) or (Ec_06_003080_1) or (Ec_22_002830_1) or (Ec_26_004110_1) or (Ec_11_004330_1) or (Ec_14_004920_1) or (Ec_07_003680_1) or (Ec_06_005120_1) or (Ec_07_000140_1) or (Ec_17_003700_2) or (Ec_26_004110_2) or (Ec_22_003280_1 and Ec_11_004330_1) or (Ec_26_004110_1 and Ec_26_004110_2) or (Ec_21_002920_1 and Ec_11_002180_1) or (Ec_17_003700_3)

7. nucleotide diphosphatase
   dUTP + H2O → H+ + dUMP + diphosphate  (cytosol)
   Genes: (Ec_26_000350_1) or (Ec_07_006020_1) or (Ec_07_002120_3 and Ec_07_002120_1 and Ec_07_002120_2) or (Ec_19_002730_1) or (Ec_05_001020_1) or (Ec_18_002330_1) or (Ec_14_006280_1) or (Ec_15_002400_1) or (Ec_14_006300_1) or (Ec_13_002810_1) or (Ec_18_003080_1 and Ec_18_003080_2 and Ec_18_003080_3) or (Ec_28_000710_1) or (Ec_06_004700_3 and Ec_06_004700_4 and Ec_06_004700_1) or (Ec_18_003080_1) or (Ec_16_000490_1) or (Ec_03_003290_1) or (Ec_25_000130_1) or (Ec_16_000830_1) or (Ec_24_000950_1) or (Ec_04_005320_1) or (Ec_25_000820_1 and Ec_25_000830_1)

Genes: Ec_21_002920_1, Ec_11_002180_1, Ec_06_005120_1, Ec_17_003700_2, Ec_17_003700_1, Ec_09_002740_1, Ec_04_006460_1, Ec_19_000440_1, Ec_06_005570_1, Ec_04_001300_1, Ec_11_002170_1, Ec_17_003700_3, Ec_11_005170_1, Ec_03_001380_1, Ec_22_002830_1, Ec_10_005390_1, Ec_22_003280_1, Ec_04_001140_1, Ec_11_004330_1, Ec_16_005090_1, Ec_07_000140_3, Ec_07_000140_2, Ec_07_000140_1, Ec_06_003080_1, Ec_26_004110_1, Ec_26_003930_1, Ec_14_004920_1, Ec_07_003680_1, Ec_26_004110_2, Ec_01_002020_1, Ec_20_004950_1, Ec_26_000350_1, Ec_07_006020_1, Ec_07_002120_3, Ec_07_002120_1, Ec_07_002120_2, Ec_19_002730_1, Ec_05_001020_1, Ec_18_002330_1, Ec_14_006280_1, Ec_15_002400_1, Ec_14_006300_1, Ec_13_002810_1, Ec_18_003080_1, Ec_18_003080_2, Ec_18_003080_3, Ec_28_000710_1, Ec_06_004700_3, Ec_06_004700_4, Ec_06_004700_1, Ec_16_000490_1, Ec_03_003290_1, Ec_25_000130_1, Ec_16_000830_1, Ec_24_000950_1, Ec_04_005320_1, Ec_25_000820_1, Ec_25_000830_1

Subsystem: pyrimidine deoxyribonucleotides de novo biosynthesis III